Valine, leucine and isoleucine degradation in Gardnerella vaginalis
Subsystem of 2702.176 (emmamglass/bacterialvaginosis_interactions), a genome-scale metabolic model of Gardnerella vaginalis. It holds 4 reactions and 3 genes.
The model file names no subsystems; reactions are grouped by the subsystem or pathway that their identifiers have in BiGG, VMH, KEGG or MetaCyc, so a group may be only a fragment of its pathway.
The model names genes by KEGG entries, such as gvg:HMPREF0421_20722. These are probably homologs, not this organism's own genes.

1. Valine Transaminase, EC 2.6.1.42, 2.6.1.6
   2-Oxoglutarate + L-Valine <=> 3-Methyl-2-oxobutanoate + L-Glutamate  (cytosol)
   Genes: gvg:HMPREF0421_20722

2. Isoleucine Transaminase, EC 2.6.1.42
   L-Isoleucine + 2-Oxoglutarate <=> 3MOP + L-Glutamate  (cytosol)
   Genes: gvg:HMPREF0421_20722

3. BRANCHED-CHAINAMINOTRANSFERLEU-RXN, EC 2.6.1.42, 2.6.1.6, 2.6.1.67
   L-Leucine + 2-Oxoglutarate <=> 4MOP + L-Glutamate  (cytosol)
   Genes: gvg:HMPREF0421_20722

4. Propionyl-Coa Carboxylase, EC 6.4.1.3
   ATP + Propionyl-CoA + H2CO3 => D-methylmalonyl-CoA + ADP + Phosphate + H+  (cytosol)
   Genes: gvh:HMPREF9231_0304 or gvh:HMPREF9231_0303